Pathway: Carbon metabolism - Malassezia restricta
KEGG pathway mrt01200
Organism: Malassezia restricta (Eukaryotes > Fungi > Basidiomycetes > Malasseziomycetes)
Derived from the reference map by orthology, which does not show that the pathway is active here.
Class: Pathway map

Carbon metabolism is the most basic aspect of life. This map presents an overall view of central carbon metabolism, where the number of carbons is shown for each compound denoted by a circle, excluding a cofactor (CoA, CoM, THF, or THMPT) that is replaced by an asterisk. The map contains carbon utilization pathways of glycolysis (map00010), pentose phosphate pathway (map00030), and citrate cycle (map00020), and six known carbon fixation pathways (map00710 and map00720) as well as some pathways of methane metabolism (map00680). The six carbon fixation pathways are: (1) reductive pentose phosphate cycle (Calvin cycle) in plants and cyanobacteria that perform oxygenic photosynthesis, (2) reductive citrate cycle in photosynthetic green sulfur bacteria and some chemolithoautotrophs, (3) 3-hydroxypropionate bi-cycle in photosynthetic green nonsulfur bacteria, two variants of 4-hydroxybutyrate pathways in Crenarchaeota called (4) hydroxypropionate-hydroxybutyrate cycle and (5) dicarboxylate-hydroxybutyrate cycle, and (6) reductive acetyl-CoA pathway in methanogenic bacteria.

[Pentose phosphate pathway (Pentose phosphate cycle) (module M00004, complete in this genome)]
1. beta-D-Glucose 6-phosphate => D-Glucono-1,5-lactone 6-phosphate. beta-D-Glucose 6-phosphate + NADP+ <=> D-Glucono-1,5-lactone 6-phosphate + NADPH + H+ (R02736, EC 1.1.1.363, 1.1.1.49). Catalysed by glucose-6-phosphate 1-dehydrogenase: MRET_2160. Alternatively: beta-D-Glucose 6-phosphate + NAD+ <=> D-Glucono-1,5-lactone 6-phosphate + NADH + H+ (R10907, EC 1.1.1.363). Catalysed by glucose-6-phosphate 1-dehydrogenase: MRET_2160.
2. D-Glucono-1,5-lactone 6-phosphate => 6-Phospho-D-gluconate. D-Glucono-1,5-lactone 6-phosphate + H2O <=> 6-Phospho-D-gluconate (R02035, EC 3.1.1.31). Catalysed by 6-phosphogluconolactonase: MRET_1573.
3. 6-Phospho-D-gluconate => D-Ribulose 5-phosphate. 6-Phospho-D-gluconate + NADP+ <=> D-Ribulose 5-phosphate + CO2 + NADPH + H+ (R01528, EC 1.1.1.44). Catalysed by 6-phosphogluconate dehydrogenase: MRET_2735. Alternatively: 6-Phospho-D-gluconate + NAD+ <=> D-Ribulose 5-phosphate + CO2 + NADH + H+ (R10221, EC 1.1.1.343). Catalysed by 6-phosphogluconate dehydrogenase: MRET_2735.
4. D-Ribulose 5-phosphate <=> D-Xylulose 5-phosphate (R01529, EC 5.1.3.1). Catalysed by ribulose-phosphate 3-epimerase: MRET_1948.
5. From the product of step 3: D-Ribulose 5-phosphate <=> D-Ribose 5-phosphate. D-Ribose 5-phosphate <=> D-Ribulose 5-phosphate (R01056, EC 5.3.1.6). Catalysed by ribose 5-phosphate isomerase A: MRET_1386.
6. D-Ribose 5-phosphate + D-Xylulose 5-phosphate <=> Sedoheptulose 7-phosphate + D-Glyceraldehyde 3-phosphate. Sedoheptulose 7-phosphate + D-Glyceraldehyde 3-phosphate <=> D-Ribose 5-phosphate + D-Xylulose 5-phosphate (R01641, EC 2.2.1.1). Catalysed by transketolase: MRET_3062.
7. Sedoheptulose 7-phosphate + D-Glyceraldehyde 3-phosphate <=> D-Erythrose 4-phosphate + D-Fructose 6-phosphate (R08575, EC 2.2.1.2). Catalysed by transaldolase: MRET_3752.
8. D-Erythrose 4-phosphate + D-Xylulose 5-phosphate <=> D-Fructose 6-phosphate + D-Glyceraldehyde 3-phosphate. D-Fructose 6-phosphate + D-Glyceraldehyde 3-phosphate <=> D-Erythrose 4-phosphate + D-Xylulose 5-phosphate (R01067, EC 2.2.1.1). Catalysed by transketolase: MRET_3062.
9. D-Fructose 6-phosphate <=> alpha-D-Glucose 6-phosphate. alpha-D-Glucose 6-phosphate <=> D-Fructose 6-phosphate (R13199, EC 5.3.1.9). Catalysed by glucose-6-phosphate isomerase: MRET_2338.
10. alpha-D-Glucose 6-phosphate <=> beta-D-Glucose 6-phosphate (R02739, EC 5.3.1.9). Catalysed by glucose-6-phosphate isomerase: MRET_2338.

[Glycolysis (Embden-Meyerhof pathway), glucose => pyruvate (module M00001, complete in this genome)]
1. alpha-D-Glucose => alpha-D-Glucose 6-phosphate. ATP + alpha-D-Glucose <=> ADP + alpha-D-Glucose 6-phosphate (R01786, EC 2.7.1.1). Catalysed by hexokinase: MRET_2854.
2. alpha-D-Glucose 6-phosphate <=> D-Fructose 6-phosphate. Reaction R13199 (MRET_2338), as in step 9 of module M00004.
3. D-Fructose 6-phosphate => D-Fructose 1,6-bisphosphate. ATP + D-Fructose 6-phosphate <=> ADP + D-Fructose 1,6-bisphosphate (R00756, EC 2.7.1.11). Catalysed by 6-phosphofructokinase 1: MRET_0018.
4. D-Fructose 1,6-bisphosphate <=> Glycerone phosphate + D-Glyceraldehyde 3-phosphate (R01068, EC 4.1.2.13). Catalysed by fructose-bisphosphate aldolase, class II: MRET_0291.
5. Glycerone phosphate <=> D-Glyceraldehyde 3-phosphate. D-Glyceraldehyde 3-phosphate <=> Glycerone phosphate (R01015, EC 5.3.1.1). Catalysed by triosephosphate isomerase (TIM): MRET_2516.
6. D-Glyceraldehyde 3-phosphate <=> 3-Phospho-D-glyceroyl phosphate. D-Glyceraldehyde 3-phosphate + Orthophosphate + NAD+ <=> 3-Phospho-D-glyceroyl phosphate + NADH + H+ (R01061, EC 1.2.1.12). Catalysed by glyceraldehyde 3-phosphate dehydrogenase (phosphorylating): MRET_3189.
7. 3-Phospho-D-glyceroyl phosphate <=> 3-Phospho-D-glycerate. ATP + 3-Phospho-D-glycerate <=> ADP + 3-Phospho-D-glyceroyl phosphate (R01512, EC 2.7.2.3). Catalysed by phosphoglycerate kinase: MRET_0845.
8. 3-Phospho-D-glycerate <=> 2-Phospho-D-glycerate. 2-Phospho-D-glycerate <=> 3-Phospho-D-glycerate (R01518, EC 5.4.2.11). Catalysed by 2,3-bisphosphoglycerate-dependent phosphoglycerate mutase: MRET_1229; 2,3-bisphosphoglycerate-dependent phosphoglycerate mutase: MRET_1915.
9. 2-Phospho-D-glycerate <=> Phosphoenolpyruvate. 2-Phospho-D-glycerate <=> Phosphoenolpyruvate + H2O (R00658, EC 4.2.1.11). Catalysed by enolase 1/2/3: MRET_4012.
10. Phosphoenolpyruvate => Pyruvate. ATP + Pyruvate <=> ADP + Phosphoenolpyruvate (R00200, EC 2.7.1.40). Catalysed by pyruvate kinase: MRET_2401.

[Citrate cycle, second carbon oxidation, 2-oxoglutarate => oxaloacetate (module M00011, complete in this genome)]
1. 2-Oxoglutarate + Enzyme N6-(lipoyl)lysine => [Dihydrolipoyllysine-residue succinyltransferase] S-succinyldihydrolipoyllysine. 2-Oxoglutarate + Thiamin diphosphate <=> 3-Carboxy-1-hydroxypropyl-ThPP + CO2 (R00621, EC 1.2.4.2). Catalysed by 2-oxoglutarate dehydrogenase E1 component: MRET_2956. Then: 3-Carboxy-1-hydroxypropyl-ThPP + Enzyme N6-(lipoyl)lysine <=> [Dihydrolipoyllysine-residue succinyltransferase] S-succinyldihydrolipoyllysine + Thiamin diphosphate (R03316, EC 1.2.4.2). Catalysed by 2-oxoglutarate dehydrogenase E1 component: MRET_2956. Alternatively: 2-Oxoglutarate + Enzyme N6-(lipoyl)lysine <=> [Dihydrolipoyllysine-residue succinyltransferase] S-succinyldihydrolipoyllysine + CO2 (R01700, EC 1.2.4.2). Catalysed by 2-oxoglutarate dehydrogenase E1 component: MRET_2956.
2. [Dihydrolipoyllysine-residue succinyltransferase] S-succinyldihydrolipoyllysine => Succinyl-CoA + Enzyme N6-(dihydrolipoyl)lysine. Succinyl-CoA + Enzyme N6-(dihydrolipoyl)lysine <=> CoA + [Dihydrolipoyllysine-residue succinyltransferase] S-succinyldihydrolipoyllysine (R02570, EC 2.3.1.61). Catalysed by 2-oxoglutarate dehydrogenase E2 component (dihydrolipoamide succinyltransferase): MRET_1347.
3. Enzyme N6-(dihydrolipoyl)lysine => Enzyme N6-(lipoyl)lysine. Enzyme N6-(dihydrolipoyl)lysine + NAD+ <=> Enzyme N6-(lipoyl)lysine + NADH + H+ (R07618, EC 1.8.1.4). Catalysed by dihydrolipoyl dehydrogenase: MRET_3173.
4. Succinyl-CoA <=> Succinate. GTP + Succinate + CoA <=> GDP + Orthophosphate + Succinyl-CoA (R00432, EC 6.2.1.4). Catalysed by succinyl-CoA synthetase alpha subunit: MRET_0161; succinyl-CoA synthetase beta subunit: MRET_2134. Alternatively: ITP + Succinate + CoA <=> IDP + Orthophosphate + Succinyl-CoA (R00727, EC 6.2.1.4). Catalysed by succinyl-CoA synthetase alpha subunit: MRET_0161; succinyl-CoA synthetase beta subunit: MRET_2134.
5. Succinate <=> Fumarate. Quinone + Succinate <=> Hydroquinone + Fumarate (R02164, EC 1.3.5.1). Catalysed by succinate dehydrogenase (ubiquinone) flavoprotein subunit: MRET_2097; succinate dehydrogenase (ubiquinone) iron-sulfur subunit: MRET_1378; succinate dehydrogenase (ubiquinone) cytochrome b560 subunit: MRET_2356; succinate dehydrogenase (ubiquinone) membrane anchor subunit: MRET_1552.
6. Fumarate <=> (S)-Malate. (S)-Malate <=> Fumarate + H2O (R01082, EC 4.2.1.2). Catalysed by fumarate hydratase, class II: MRET_2042.
7. (S)-Malate <=> Oxaloacetate. (S)-Malate + NAD+ <=> Oxaloacetate + NADH + H+ (R00342, EC 1.1.1.37). Catalysed by malate dehydrogenase: MRET_0611, MRET_1808.

[Glycine cleavage system (module M00621, complete in this genome)]
1. Glycine + Lipoylprotein <=> [Protein]-S8-aminomethyldihydrolipoyllysine + CO2 (R03425, EC 1.4.4.2). Catalysed by glycine cleavage system P protein (glycine dehydrogenase): MRET_2853.
2. [Protein]-S8-aminomethyldihydrolipoyllysine + Tetrahydrofolate <=> Dihydrolipoylprotein + 5,10-Methylenetetrahydrofolate + Ammonia (R04125, EC 2.1.2.10). Catalysed by glycine cleavage system T protein (aminomethyltransferase): MRET_2589.
3. Dihydrolipoylprotein => Lipoylprotein. Dihydrolipoylprotein + NAD+ <=> Lipoylprotein + NADH + H+ (R03815, EC 1.8.1.4). Catalysed by dihydrolipoyl dehydrogenase: MRET_3173.
4. From the substrate of step 2: Glycine + Tetrahydrofolate => Ammonia + 5,10-Methylenetetrahydrofolate. Glycine + Tetrahydrofolate + NAD+ <=> 5,10-Methylenetetrahydrofolate + Ammonia + CO2 + NADH + H+ (R01221, EC 1.4.1.27). Catalysed by glycine cleavage system P protein (glycine dehydrogenase): MRET_2853; dihydrolipoyl dehydrogenase: MRET_3173; glycine cleavage system T protein (aminomethyltransferase): MRET_2589; glycine cleavage system H protein: MRET_4357.

[Reductive pentose phosphate cycle (Calvin cycle) (module M00165, partly present)]
1. CO2 + D-Ribulose 1,5-bisphosphate => 3-Phospho-D-glycerate. Reaction R00024. No gene is listed for this step.
2. 3-Phospho-D-glycerate <=> 3-Phospho-D-glyceroyl phosphate. Reaction R01512 (MRET_0845), as in step 7 of module M00001.
3. 3-Phospho-D-glyceroyl phosphate <=> D-Glyceraldehyde 3-phosphate. Reaction R01061 (MRET_3189), as in step 6 of module M00001.
4. D-Glyceraldehyde 3-phosphate <=> Glycerone phosphate. Reaction R01015 (MRET_2516), as in step 5 of module M00001.
5. D-Glyceraldehyde 3-phosphate + Glycerone phosphate <=> D-Fructose 1,6-bisphosphate. Reaction R01068 (MRET_0291), as in step 4 of module M00001.
6. D-Fructose 1,6-bisphosphate => D-Fructose 6-phosphate. D-Fructose 1,6-bisphosphate + H2O <=> D-Fructose 6-phosphate + Orthophosphate (R00762, EC 3.1.3.11). Catalysed by fructose-1,6-bisphosphatase I: MRET_0966.
7. D-Fructose 6-phosphate + D-Glyceraldehyde 3-phosphate <=> D-Erythrose 4-phosphate + D-Xylulose 5-phosphate. Reaction R01067 (MRET_3062), as in step 8 of module M00004.
8. D-Erythrose 4-phosphate + Glycerone phosphate => Sedoheptulose 1,7-bisphosphate. Sedoheptulose 1,7-bisphosphate <=> Glycerone phosphate + D-Erythrose 4-phosphate (R01829, EC 4.1.2.13). Catalysed by fructose-bisphosphate aldolase, class II: MRET_0291.
9. From the product of step 7: D-Erythrose 4-phosphate + D-Fructose 6-phosphate <=> Sedoheptulose 7-phosphate + D-Glyceraldehyde 3-phosphate. Reaction R08575 (MRET_3752), as in step 7 of module M00004.
10. From the product of step 8: Sedoheptulose 1,7-bisphosphate => Sedoheptulose 7-phosphate. Reaction R01845. No gene is listed for this step.
11. Sedoheptulose 7-phosphate + D-Glyceraldehyde 3-phosphate <=> D-Ribose 5-phosphate + D-Xylulose 5-phosphate. Reaction R01641 (MRET_3062), as in step 6 of module M00004.
12. D-Ribose 5-phosphate <=> D-Ribulose 5-phosphate. Reaction R01056 (MRET_1386), as in step 5 of module M00004.
13. From the product of step 11: D-Xylulose 5-phosphate <=> D-Ribulose 5-phosphate. Reaction R01529 (MRET_1948), as in step 4 of module M00004.
14. D-Ribulose 5-phosphate => D-Ribulose 1,5-bisphosphate. Reaction R01523. No gene is listed for this step.

[Citrate cycle (TCA cycle, Krebs cycle) (module M00009, partly present)]
1. Acetyl-CoA + Oxaloacetate <=> Citrate. Reaction R00351. No gene is listed for this step.
2. Citrate => Isocitrate. Citrate <=> cis-Aconitate + H2O (R01325, EC 4.2.1.3). Catalysed by aconitate hydratase: MRET_4117. Then: Isocitrate <=> cis-Aconitate + H2O (R01900, EC 4.2.1.3). Catalysed by aconitate hydratase: MRET_4117. Alternatively: Citrate <=> Isocitrate (R01324, EC 4.2.1.3). Catalysed by aconitate hydratase: MRET_4117.
3. Isocitrate => 2-Oxoglutarate. Isocitrate + NADP+ <=> Oxalosuccinate + NADPH + H+ (R01899, EC 1.1.1.42). Catalysed by isocitrate dehydrogenase: MRET_1991. Then: Oxalosuccinate <=> 2-Oxoglutarate + CO2 (R00268, EC 1.1.1.42). Catalysed by isocitrate dehydrogenase: MRET_1991. Alternatively: Isocitrate + NADP+ <=> 2-Oxoglutarate + CO2 + NADPH + H+ (R00267, EC 1.1.1.42). Catalysed by isocitrate dehydrogenase: MRET_1991. Alternatively: Isocitrate + NAD+ <=> 2-Oxoglutarate + CO2 + NADH + H+ (R00709, EC 1.1.1.41). Catalysed by isocitrate dehydrogenase (NAD+): MRET_1002, MRET_1003.
4. 2-Oxoglutarate + Enzyme N6-(lipoyl)lysine => [Dihydrolipoyllysine-residue succinyltransferase] S-succinyldihydrolipoyllysine. Reaction R00621 (MRET_2956), as in step 1 of module M00011. Then: Reaction R03316 (MRET_2956), as in step 1 of module M00011. Alternatively: Reaction R01700 (MRET_2956), as in step 1 of module M00011.
5. [Dihydrolipoyllysine-residue succinyltransferase] S-succinyldihydrolipoyllysine => Succinyl-CoA + Enzyme N6-(dihydrolipoyl)lysine. Reaction R02570 (MRET_1347), as in step 2 of module M00011.
6. Enzyme N6-(dihydrolipoyl)lysine => Enzyme N6-(lipoyl)lysine. Reaction R07618 (MRET_3173), as in step 3 of module M00011.
7. Succinyl-CoA <=> Succinate. Reaction R00432 (MRET_0161, MRET_2134), as in step 4 of module M00011. Alternatively: Reaction R00727 (MRET_0161, MRET_2134), as in step 4 of module M00011.
8. Succinate <=> Fumarate. Reaction R02164 (MRET_2097, MRET_1378, MRET_2356, MRET_1552), as in step 5 of module M00011.
9. Fumarate <=> (S)-Malate. Reaction R01082 (MRET_2042), as in step 6 of module M00011.
10. (S)-Malate <=> Oxaloacetate. Reaction R00342 (MRET_0611, MRET_1808), as in step 7 of module M00011.

[Photorespiration (module M00532, partly present)]
1. D-Ribulose 1,5-bisphosphate => 2-Phosphoglycolate + 3-Phospho-D-glycerate. Reaction R03140. No gene is listed for this step.
2. 2-Phosphoglycolate => Glycolate. Reaction R01334. No gene is listed for this step.
3. Glycolate + Oxygen => Glyoxylate + Hydrogen peroxide. Reaction R00475. No gene is listed for this step.
4. Hydrogen peroxide => Oxygen. Reaction R00009. No gene is listed for this step.
5. From the product of step 3: Glyoxylate + L-Glutamate => 2-Oxoglutarate + Glycine. Glycine + 2-Oxoglutarate <=> Glyoxylate + L-Glutamate (R00372, EC 2.6.1.44). Catalysed by alanine-glyoxylate transaminase / serine-glyoxylate transaminase / serine-pyruvate transaminase: MRET_2093.
Alternative to step 5: Glyoxylate => Glycine. L-Alanine + Glyoxylate <=> Pyruvate + Glycine (R00369, EC 2.6.1.44). Catalysed by alanine-glyoxylate transaminase / serine-glyoxylate transaminase / serine-pyruvate transaminase: MRET_2093.
6. Glycine => L-Serine. 5,10-Methylenetetrahydrofolate + Glycine + H2O <=> Tetrahydrofolate + L-Serine (R00945, EC 2.1.2.1). Catalysed by glycine hydroxymethyltransferase: MRET_0897.
7. L-Serine + Glyoxylate <=> Hydroxypyruvate + Glycine (R00588, EC 2.6.1.45). Catalysed by alanine-glyoxylate transaminase / serine-glyoxylate transaminase / serine-pyruvate transaminase: MRET_2093.
8. Hydroxypyruvate => D-Glycerate. Reaction R01388 or R01392. No gene is listed for this step.
9. D-Glycerate => 3-Phospho-D-glycerate. ATP + D-Glycerate <=> ADP + 3-Phospho-D-glycerate (R01514, EC 2.7.1.31). Catalysed by D-glycerate 3-kinase: MRET_2029.
10. From the product of step 7: Glycine => Ammonia. Reaction R01221 (MRET_2853, MRET_3173, MRET_2589, MRET_4357), as in step 4 of module M00621.

[Glyoxylate cycle (module M00012, partly present)]
1. Acetyl-CoA + Oxaloacetate <=> Citrate. Reaction R00351. No gene is listed for this step.
2. Citrate => cis-Aconitate. Reaction R01325 (MRET_4117), as in step 2 of module M00009.
3. cis-Aconitate => Isocitrate. Reaction R01900 (MRET_4117), as in step 2 of module M00009.
4. Isocitrate => Glyoxylate. Isocitrate <=> Succinate + Glyoxylate (R00479, EC 4.1.3.1). Catalysed by isocitrate/methylisocitrate lyase: MRET_1462, MRET_2511.
5. Acetyl-CoA + Glyoxylate <=> (S)-Malate. (S)-Malate + CoA <=> Acetyl-CoA + H2O + Glyoxylate (R00472, EC 2.3.3.9). Catalysed by malate synthase: MRET_4019.
6. (S)-Malate <=> Oxaloacetate. Reaction R00342 (MRET_0611, MRET_1808), as in step 7 of module M00011.

[Malonate semialdehyde pathway, propanoyl-CoA => acetyl-CoA (module M00013, partly present)]
1. Propanoyl-CoA => Propenoyl-CoA. Propanoyl-CoA + Oxygen <=> Propenoyl-CoA + Hydrogen peroxide (R12356, EC 1.3.3.6). Catalysed by acyl-CoA oxidase: MRET_1422.
2. Propenoyl-CoA => 3-Hydroxypropionyl-CoA. 3-Hydroxypropionyl-CoA <=> Propenoyl-CoA + H2O (R03045, EC 4.2.1.17, 4.2.1.-). Catalysed by enoyl-CoA hydratase: MRET_2237; multifunctional beta-oxidation protein: MRET_2377.
3. 3-Hydroxypropionyl-CoA => 3-Hydroxypropanoate. 3-Hydroxypropanoate + CoA <=> 3-Hydroxypropionyl-CoA + H2O (R03158, EC 3.1.2.4). Catalysed by 3-hydroxyisobutyryl-CoA hydrolase: MRET_1320.
4. 3-Hydroxypropanoate => 3-Oxopropanoate. Reaction R01608. No gene is listed for this step.
5. 3-Oxopropanoate => Acetyl-CoA. Reaction R00705 or R00706. No gene is listed for this step.

[Serine biosynthesis, glycerate-3P => serine (module M00020, partly present)]
1. 3-Phospho-D-glycerate => 3-Phosphonooxypyruvate. 3-Phospho-D-glycerate + NAD+ <=> 3-Phosphonooxypyruvate + NADH + H+ (R01513, EC 1.1.1.95). Catalysed by D-3-phosphoglycerate dehydrogenase / 2-oxoglutarate reductase: MRET_2970.
2. 3-Phosphonooxypyruvate => O-Phospho-L-serine. O-Phospho-L-serine + 2-Oxoglutarate <=> 3-Phosphonooxypyruvate + L-Glutamate (R04173, EC 2.6.1.52). Catalysed by phosphoserine aminotransferase: MRET_1261.
3. O-Phospho-L-serine => L-Serine. Reaction R00582. No gene is listed for this step.

[C4-dicarboxylic acid cycle, phosphoenolpyruvate carboxykinase type (module M00170, partly present)]
1. Phosphoenolpyruvate => Oxaloacetate. Reaction R00345. No gene is listed for this step.
2. Oxaloacetate <=> L-Aspartate. L-Aspartate + 2-Oxoglutarate <=> Oxaloacetate + L-Glutamate (R00355, EC 2.6.1.1). Catalysed by aspartate aminotransferase, cytoplasmic: MRET_0908; aspartate aminotransferase, mitochondrial: MRET_2638.
3. L-Aspartate <=> Oxaloacetate. Reaction R00355 (MRET_0908, MRET_2638), as in step 2 of module M00170.
4. Oxaloacetate => Phosphoenolpyruvate. ATP + Oxaloacetate <=> ADP + Phosphoenolpyruvate + CO2 (R00341, EC 4.1.1.49). Catalysed by phosphoenolpyruvate carboxykinase (ATP): MRET_0709.

[Further reactions]
Crotonoyl-CoA <=> (S)-3-Hydroxybutanoyl-CoA. (S)-3-Hydroxybutanoyl-CoA <=> Crotonoyl-CoA + H2O (R03026, EC 4.2.1.17). Catalysed by enoyl-CoA hydratase: MRET_2237.
Acetoacetyl-CoA <=> Acetyl-CoA. 2 Acetyl-CoA <=> CoA + Acetoacetyl-CoA (R00238, EC 2.3.1.9). Catalysed by acetyl-CoA C-acetyltransferase: MRET_4322.
Pyruvate => Oxaloacetate. ATP + Pyruvate + HCO3- <=> ADP + Orthophosphate + Oxaloacetate (R00344, EC 6.4.1.1). Catalysed by pyruvate carboxylase: MRET_0438.
Pyruvate <=> L-Alanine. L-Alanine + 2-Oxoglutarate <=> Pyruvate + L-Glutamate (R00258, EC 2.6.1.2). Catalysed by alanine transaminase: MRET_0566.
Acetate => Acetyl-CoA. ATP + Acetate + CoA <=> AMP + Diphosphate + Acetyl-CoA (R00235, EC 6.2.1.1). Catalysed by acetyl-CoA synthetase: MRET_1326.
Glycerone => Glycerone phosphate. ATP + Glycerone <=> ADP + Glycerone phosphate (R01011, EC 2.7.1.29). Catalysed by triose/dihydroxyacetone kinase / FAD-AMP lyase (cyclizing): MRET_0047.
(S)-Malate <=> Pyruvate + CO2. (S)-Malate + NADP+ <=> Pyruvate + CO2 + NADPH + H+ (R00216, EC 1.1.1.40). Catalysed by malate dehydrogenase (oxaloacetate-decarboxylating)(NADP+): MRET_1809.
O-Acetyl-L-serine + Hydrogen sulfide => L-Cysteine. O-Acetyl-L-serine + Hydrogen sulfide <=> L-Cysteine + Acetate (R00897, EC 2.5.1.47). Catalysed by cysteine synthase: MRET_0689, MRET_2195; O-acetylhomoserine/O-acetylserine sulfhydrylase: MRET_1526.
D-Ribose 5-phosphate <=> 5-Phospho-alpha-D-ribose 1-diphosphate. ATP + D-Ribose 5-phosphate <=> AMP + 5-Phospho-alpha-D-ribose 1-diphosphate (R01049, EC 2.7.6.1). Catalysed by ribose-phosphate pyrophosphokinase: MRET_3552, MRET_3974.
2-Methylcitrate => (Z)-But-2-ene-1,2,3-tricarboxylate. 2-Methylcitrate <=> (Z)-But-2-ene-1,2,3-tricarboxylate + H2O (R04424, EC 4.2.1.79). Catalysed by 2-methylcitrate dehydratase: MRET_0688.
Pyruvate => Acetyl-CoA. Pyruvate + CoA + NAD+ <=> Acetyl-CoA + CO2 + NADH + H+ (R00209, EC 1.2.1.104). Catalysed by pyruvate dehydrogenase E1 component subunit alpha: MRET_1554; pyruvate dehydrogenase E1 component subunit beta: MRET_0297; dihydrolipoyl dehydrogenase: MRET_3173; pyruvate dehydrogenase E2 component (dihydrolipoyllysine-residue acetyltransferase): MRET_2579.
Butanoyl-CoA => Crotonoyl-CoA. Butanoyl-CoA + FAD <=> FADH2 + Crotonoyl-CoA (R01175, EC 1.3.3.6). Catalysed by acyl-CoA oxidase: MRET_1422.
2-Oxoglutarate => Succinyl-CoA. 2-Oxoglutarate + CoA + NAD+ <=> Succinyl-CoA + CO2 + NADH + H+ (R08549, EC 1.2.1.105). Catalysed by 2-oxoglutarate dehydrogenase E1 component: MRET_2956; dihydrolipoyl dehydrogenase: MRET_3173; 2-oxoglutarate dehydrogenase E2 component (dihydrolipoamide succinyltransferase): MRET_1347.
alpha-D-Glucose 6-phosphate <=> beta-D-Fructose 6-phosphate (R02740, EC 5.3.1.9). Catalysed by glucose-6-phosphate isomerase: MRET_2338.
L-Serine => Ammonia + Pyruvate. L-Serine <=> Pyruvate + Ammonia (R00220, EC 4.3.1.19). Catalysed by threonine dehydratase: MRET_0677.
Formaldehyde => Formate. S-Formylglutathione + H2O <=> Formate + Glutathione (R00527, EC 3.1.2.12). Catalysed by S-formylglutathione hydrolase: MRET_1842.
Formaldehyde => Formate. S-(Hydroxymethyl)glutathione + NAD+ <=> S-Formylglutathione + NADH + H+ (R06983, EC 1.1.1.284). Catalysed by S-(hydroxymethyl)glutathione dehydrogenase / alcohol dehydrogenase: MRET_1278.

[Modules complete in this genome]
Citrate cycle, second carbon oxidation, 2-oxoglutarate => oxaloacetate (M00011)
Glycolysis, core module involving three-carbon compounds (M00002)
Pentose phosphate pathway (Pentose phosphate cycle) (M00004)
PRPP biosynthesis, ribose-5P => PRPP (M00005)
Pentose phosphate pathway, oxidative phase, glucose-6P => ribulose-5P (M00006)
Glycolysis (Embden-Meyerhof pathway), glucose => pyruvate (M00001)
Pentose phosphate pathway, non-oxidative phase, fructose-6P => ribose-5P (M00007)
Glycine cleavage system (M00621)
Pyruvate oxidation, pyruvate => acetyl-CoA (M00307)
